Fatty acid degradation in Mycobacterium canettii CIPT 140070017
Subsystem of Path2Models BMID000000142339, a genome-scale metabolic model of Mycobacterium canettii CIPT 140070017. It holds 25 reactions and 39 genes.
The model assigns no subsystems; reactions are grouped by the KEGG pathway of their KEGG reaction, so a group may be only a fragment of its pathway. Arrows are two-way because the pipeline did not curate directions.

1. (S)-3-Hydroxybutanoyl-CoA:NAD+ oxidoreductase (MNXR2899_i), EC 1.1.1.157, 1.1.1.211, 1.1.1.35
   H(+) + NADH(2-) + acetoacetyl-CoA(4-) ⇌ (S)-3-hydroxybutanoyl-CoA(4-) + NAD(+)  (intracellular)
   Genes: BN45_20151 or BN45_10517 or BN45_40195

2. (S)-3-Hydroxybutanoyl-CoA hydro-lyase (MNXR1863_i), EC 4.2.1.-, 4.2.1.116, 4.2.1.17, 4.2.1.55
   H2O + crotonoyl-CoA(4-) ⇌ (S)-3-hydroxybutanoyl-CoA(4-)  (intracellular)
   Genes: BN45_100006 or BN45_100045 or BN45_10244 or BN45_10504 or BN45_10724 or BN45_10769 or BN45_10771 or BN45_110135 or BN45_20151 or BN45_20198 or BN45_20280 or BN45_30109 or BN45_30110 or BN45_30192 or BN45_30193 or BN45_30570 or BN45_50207 or BN45_50869 or BN45_51058 or BN45_60020 or BN45_70013

3. (S)-3-Hydroxybutanoyl-CoA 3-epimerase (MNXR6494_i), EC 5.1.2.3
   (R)-3-hydroxybutanoyl-CoA(4-) ⇌ (S)-3-hydroxybutanoyl-CoA(4-)  (intracellular)
   Genes: BN45_20151

4. (S)-hydroxyhexanoyl-CoA:NAD+ oxidoreductase (MNXR2901_i), EC 1.1.1.211, 1.1.1.35
   H(+) + NADH(2-) + 3-oxohexanoyl-CoA ⇌ (S)-3-hydroxyhexanoyl-CoA + NAD(+)  (intracellular)
   Genes: BN45_20151

5. (S)-Hydroxyhexanoyl-CoA hydro-lyase (MNXR1866_i), EC 4.2.1.-, 4.2.1.17, 4.2.1.74
   H2O + trans-hex-2-enoyl-CoA ⇌ (S)-3-hydroxyhexanoyl-CoA  (intracellular)
   Genes: BN45_100006 or BN45_100045 or BN45_10244 or BN45_10504 or BN45_10724 or BN45_10769 or BN45_10771 or BN45_110135 or BN45_20151 or BN45_20198 or BN45_20280 or BN45_30109 or BN45_30110 or BN45_30192 or BN45_30193 or BN45_30570 or BN45_50207 or BN45_50869 or BN45_51058 or BN45_60020 or BN45_70013

6. (S)-hydroxyoctanoyl-CoA:NAD+ oxidoreductase (MNXR2902_i), EC 1.1.1.211, 1.1.1.35
   H(+) + NADH(2-) + 3-oxooctanoyl-CoA ⇌ (S)-3-hydroxyoctanoyl-CoA + NAD(+)  (intracellular)
   Genes: BN45_20151

7. (S)-Hydroxyoctanoyl-CoA hydro-lyase (MNXR1867_i), EC 4.2.1.17, 4.2.1.74
   H2O + trans-oct-2-enoyl-CoA ⇌ (S)-3-hydroxyoctanoyl-CoA  (intracellular)
   Genes: BN45_100006 or BN45_100045 or BN45_10244 or BN45_10504 or BN45_10724 or BN45_10769 or BN45_10771 or BN45_110135 or BN45_20151 or BN45_20198 or BN45_20280 or BN45_30109 or BN45_30110 or BN45_30192 or BN45_30193 or BN45_30570 or BN45_50207 or BN45_50869 or BN45_51058 or BN45_60020 or BN45_70013

8. (S)-hydroxydecanoyl-CoA:NAD+ oxidoreductase (MNXR2903_i), EC 1.1.1.211, 1.1.1.35
   H(+) + NADH(2-) + 3-oxodecanoyl-CoA ⇌ (S)-3-hydroxydecanoyl-CoA + NAD(+)  (intracellular)
   Genes: BN45_20151

9. (S)-Hydroxydecanoyl-CoA hydro-lyase (MNXR1868_i), EC 4.2.1.17, 4.2.1.74
   H2O + trans-dec-2-enoyl-CoA ⇌ (S)-3-hydroxydecanoyl-CoA  (intracellular)
   Genes: BN45_100006 or BN45_100045 or BN45_10244 or BN45_10504 or BN45_10724 or BN45_10769 or BN45_10771 or BN45_110135 or BN45_20151 or BN45_20198 or BN45_20280 or BN45_30109 or BN45_30110 or BN45_30192 or BN45_30193 or BN45_30570 or BN45_50207 or BN45_50869 or BN45_51058 or BN45_60020 or BN45_70013

10. (S)-3-hydroxydodecanoyl-CoA:NAD+ oxidoreductase (MNXR2904_i), EC 1.1.1.211, 1.1.1.35
   H(+) + NADH(2-) + 3-oxolauroyl-CoA ⇌ (S)-3-hydroxylauroyl-CoA + NAD(+)  (intracellular)
   Genes: BN45_20151

11. (S)-3-Hydroxydodecanoyl-CoA hydro-lyase (MNXR1869_i), EC 4.2.1.17, 4.2.1.74
   H2O + trans-dodec-2-enoyl-CoA(4-) ⇌ (S)-3-hydroxylauroyl-CoA  (intracellular)
   Genes: BN45_100006 or BN45_100045 or BN45_10244 or BN45_10504 or BN45_10724 or BN45_10769 or BN45_10771 or BN45_110135 or BN45_20151 or BN45_20198 or BN45_20280 or BN45_30109 or BN45_30110 or BN45_30192 or BN45_30193 or BN45_30570 or BN45_50207 or BN45_50869 or BN45_51058 or BN45_60020 or BN45_70013

12. primary_alcohol:NAD+ oxidoreductase (MNXR5765_i), EC 1.1.1.1, 1.1.1.71
   H(+) + NADH(2-) + aldehyde ⇌ NAD(+) + a primary alcohol  (intracellular)
   Genes: BN45_20030 or BN45_50127 or BN45_60074

13. Alkane,reduced-rubredoxin:oxygen 1-oxidoreductase (MNXR59350_i), EC 1.14.15.3
   A + dioxygen + a reduced rubredoxin ⇌ H2O + an oxidized rubredoxin + a primary alcohol  (intracellular)
   Genes: BN45_60281

14. Fatty acid,reduced rubredoxin:oxygen oxidoreductase (omega-hydroxylating) (MNXR59243_i), EC 1.14.15.3
   H2O + an oxidized rubredoxin + omega-hydroxy fatty acid ⇌ dioxygen + a reduced rubredoxin + fatty acid anion  (intracellular)
   Genes: BN45_60281

15. Fatty acid,reduced-flavoprotein:oxygen oxidoreductase (omega-hydroxylating) (MNXR59244_i), EC 1.14.15.3
   H2O + an oxidized flavoprotein + omega-hydroxy fatty acid ⇌ a reduced flavoprotein + dioxygen + fatty acid anion  (intracellular)
   Genes: BN45_60281

16. (S)-3-Hydroxytetradecanoyl-CoA:NAD+ oxidoreductase (MNXR2905_i), EC 1.1.1.211, 1.1.1.35
   H(+) + NADH(2-) + 3-oxotetradecanoyl-CoA ⇌ (S)-3-hydroxytetradecanoyl-CoA + NAD(+)  (intracellular)
   Genes: BN45_20151

17. (S)-3-Hydroxytetradecanoyl-CoA hydro-lyase (MNXR1870_i), EC 4.2.1.17, 4.2.1.74
   H2O + trans-tetradec-2-enoyl-CoA ⇌ (S)-3-hydroxytetradecanoyl-CoA  (intracellular)
   Genes: BN45_100006 or BN45_100045 or BN45_10244 or BN45_10504 or BN45_10724 or BN45_10769 or BN45_10771 or BN45_110135 or BN45_20151 or BN45_20198 or BN45_20280 or BN45_30109 or BN45_30110 or BN45_30192 or BN45_30193 or BN45_30570 or BN45_50207 or BN45_50869 or BN45_51058 or BN45_60020 or BN45_70013

18. (S)-3-Hydroxyhexadecanoyl-CoA:NAD+ oxidoreductase (MNXR2906_i), EC 1.1.1.211, 1.1.1.35
   H(+) + NADH(2-) + 3-oxopalmitoyl-CoA(4-) ⇌ NAD(+) + (S)-3-hydroxypalmitoyl-CoA  (intracellular)
   Genes: BN45_20151

19. (S)-3-Hydroxyhexadecanoyl-CoA hydro-lyase (MNXR1871_i), EC 4.2.1.17, 4.2.1.74
   H2O + (E)-hexadec-2-enoyl-CoA ⇌ (S)-3-hydroxypalmitoyl-CoA  (intracellular)
   Genes: BN45_100006 or BN45_100045 or BN45_10244 or BN45_10504 or BN45_10724 or BN45_10769 or BN45_10771 or BN45_110135 or BN45_20151 or BN45_20198 or BN45_20280 or BN45_30109 or BN45_30110 or BN45_30192 or BN45_30193 or BN45_30570 or BN45_50207 or BN45_50869 or BN45_51058 or BN45_60020 or BN45_70013

20. Long-chain-fatty-acid:[acyl-carrier-protein] ligase (AMP-forming) (MNXR59248_i), EC 6.2.1.20
   ATP + oleate + holo-[acyl-carrier protein] ⇌ diphosphate(3-) + AMP + acyl-[acyl-carrier protein]  (intracellular)
   Genes: BN45_30428

21. Palmitate:CoA ligase (AMP-forming) (MNXR2003_i), EC 6.2.1.12, 6.2.1.3
   diphosphate(3-) + AMP + palmitoyl-CoA ⇌ palmitate + CoA + ATP  (intracellular)
   Genes: BN45_50512

22. cis,cis-3,6-Dodecadienoyl-CoA delta3-cis-delta2-trans-isomerase (MNXR41664_i), EC 5.3.3.8
   trans,cis-Lauro-2,6-dienoyl-CoA ⇌ cis,cis-3,6-Dodecadienoyl-CoA  (intracellular)
   Genes: BN45_20151

23. butanoyl-CoA:acetyl-CoA C-butanoyltransferase (MNXR343_i), EC 2.3.1.155, 2.3.1.16, 2.3.1.9
   CoA + 3-oxohexanoyl-CoA ⇌ acetyl-CoA(4-) + butanoyl-CoA  (intracellular)
   Genes: BN45_100014 or BN45_100041 or BN45_100051 or BN45_10267 or BN45_20150 or BN45_20211 or BN45_30114 or BN45_30404 or BN45_50132

24. Acetyl-CoA:acetyl-CoA C-acetyltransferase (MNXR341_i), EC 2.3.1.16, 2.3.1.9
   CoA + acetoacetyl-CoA(4-) ⇌ 2 acetyl-CoA(4-)  (intracellular)
   Genes: BN45_100014 or BN45_100041 or BN45_100051 or BN45_10267 or BN45_20150 or BN45_20211 or BN45_30114 or BN45_30404 or BN45_50132

25. Glutaryl-CoA:(acceptor) 2,3-oxidoreductase (decarboxylating) (MNXR55598_i), EC 1.3.8.6, 1.3.99.7
   H(+) + CO(2) + crotonoyl-CoA(4-) + FADH2 ⇌ 2 H(+) + glutaryl-CoA(5-) + FAD  (intracellular)
   Genes: BN45_10438